Organism: Pseudomonas aeruginosa
Category: Metabolite Pathway / Metabolic
Propagated by homology from SMP0001957

## Reactions and transport
1. Dihydroxyacetone phosphate + Hydrogen Ion + NADPH => NADP + Glycerol 3-phosphate; catalysed by glycerol-3-phosphate dehydrogenase (aerobic); EC 1.1.1.94
2. acyl-[acp] + Glycerol 3-phosphate => a holo-[acyl-carrier protein] + LPA(14:0/0:0); catalysed by Glycerol-3-phosphate acyltransferase (plsB); EC 2.3.1.15
3. LPA(14:0/0:0) + acyl-[acp] => PA(14:0/12:0(3-OH)) + a holo-[acyl-carrier protein]; EC 2.3.1.51
4. PA(14:0/12:0(3-OH)) + Cytidine triphosphate + Hydrogen Ion => CDP-DG(14:0/12:0(3-OH)) + Pyrophosphate
5. CDP-DG(14:0/12:0(3-OH)) + Glycerol 3-phosphate => Cytidine monophosphate + Hydrogen Ion + PGP(14:0/12:0(3-OH)); EC 2.7.8.5
6. Water + PGP(14:0/12:0(3-OH)) => PG(14:0/12:0(3-OH)) + Phosphate; catalysed by phosphatidylglycerophosphatase
7. 2 PG(14:0/12:0(3-OH)) => Glycerol + CL(14:0/12:0(3-OH)/14:0/12:0(3-OH)); catalysed by cardiolipin synthase (clsA)
8. L-Serine + CDP-DG(14:0/12:0(3-OH)) => Cytidine monophosphate + Hydrogen Ion + PS(14:0/12:0(3-OH))
9. Hydrogen Ion + PS(14:0/12:0(3-OH)) => PE(14:0/12:0(3-OH)) + Carbon dioxide; catalysed by Phosphatidylserine decarboxylase proenzyme (psd)
10. PG(14:0/12:0(3-OH)) + PE(14:0/12:0(3-OH)) => Ethanolamine + CL(14:0/12:0(3-OH)/14:0/12:0(3-OH))
11. 3-Hydroxydodecanoyl-CoA + LPA(14:0/0:0) => Coenzyme A + PA(14:0/12:0(3-OH))
12. Tetradecanoyl-CoA + Glycerol 3-phosphate => Coenzyme A + LPA(14:0/0:0); catalysed by Glycerol-3-phosphate acyltransferase (plsB)

## Linked pathways
Glycolysis and Pyruvate Dehydrogenase (SMP0000807) via Dihydroxyacetone phosphate

## Proteins
Cardiolipin synthase A (clsA, B7V5T6); acyl-[acp]; Phosphatidylserine decarboxylase proenzyme (psd, A6VD70); Glycerol-3-phosphate acyltransferase (plsB, B7V2U0)

## Metabolites
3-Hydroxydodecanoyl-CoA; CDP-DG(14:0/12:0(3-OH)); CL(14:0/12:0(3-OH)/14:0/12:0(3-OH)); Carbon dioxide; Coenzyme A; Cytidine monophosphate; Cytidine triphosphate; Dihydroxyacetone phosphate; Ethanolamine; Glycerol; Glycerol 3-phosphate; Hydrogen Ion; L-Serine; LPA(14:0/0:0); NADP; NADPH; PA(14:0/12:0(3-OH)); PE(14:0/12:0(3-OH)); PG(14:0/12:0(3-OH)); PGP(14:0/12:0(3-OH)); PS(14:0/12:0(3-OH)); Phosphate; Pyrophosphate; Tetradecanoyl-CoA; Water; a holo-[acyl-carrier protein]

## Description
Phospholipids are membrane components in P. aeruginosa. All phospholipids contain sn-glycerol-3-phosphate esterified with fatty acids at the sn-1 and sn-2 positions. The reaction starts from a glycerone phosphate (dihydroxyacetone phosphate) produced in glycolysis. The glycerone phosphate is transformed into an sn-glycerol 3-phosphate (glycerol 3 phosphate) by NADPH-driven glycerol-3-phosphate dehydrogenase. sn-Glycerol 3-phosphate is transformed to a 1-acyl-sn-glycerol 3-phosphate (lysophosphatidic acid). This can be achieved by an sn-glycerol-3-phosphate acyltransferase that interacts either with a long-chain acyl-CoA or with an acyl-[acp]. The 1-acyl-sn-glycerol 3-phosphate is transformed into a 1,2-diacyl-sn-glycerol 3-phosphate (phosphatidic acid) through a 1-acylglycerol-3-phosphate O-acyltransferase. This compound is then converted into a CPD-diacylglycerol through a CTP phosphatidate cytididyltransferase. CPD-diacylglycerol can be transformed either into an L-1-phosphatidylserine or an L-1-phosphatidylglycerol-phosphate through a phosphatidylserine synthase or a phosphatidylglycerophosphate synthase, respectively. The L-1-phosphatidylserine transforms into L-1-phosphatidylethanolamine through a phosphatidylserine decarboxylase. On the other hand, L-1-phosphatidylglycerol-phosphate gets transformed into an L-1-phosphatidyl-glycerol through a phosphatidylglycerophosphatase. These 2 products combine to produce a cardiolipin and an ethanolamine. The L-1 phosphatidyl-glycerol can also interact with cardiolipin synthase resulting in a glycerol and a cardiolipin.

## References
PMID 17038190, PMID 28767643, PMID 8654980, PMID 10984043, PMID 19047519

Pathway: Phospholipid Biosynthesis CL(14:0/12:0(3-OH)/14:0/12:0(3-OH)) (SMP0122149, PW123457)